# Acarbose and validamycin biosynthesis - Pseudomonas aeruginosa c7447m
KEGG pathway paec00525
Organism: Pseudomonas aeruginosa c7447m (Prokaryotes > Bacteria > other Gammaproteobacteria > Pseudomonas)
Derived from the reference map by orthology, which does not show that the pathway is active here.
Class: Metabolism > Biosynthesis of other secondary metabolites

Reactions
  D-Glucose 1-phosphate => dTDP-glucose. dTTP + D-Glucose 1-phosphate <=> Diphosphate + dTDP-glucose (R02328, EC 2.7.7.24). Catalysed by glucose-1-phosphate thymidylyltransferase: rfbA (M802_5338).
  dTDP-glucose => dTDP-4-oxo-6-deoxy-D-glucose. dTDP-glucose <=> dTDP-4-oxo-6-deoxy-D-glucose + H2O (R06513, EC 4.2.1.46). Catalysed by dTDP-glucose 4,6-dehydratase: rfbB (M802_5336).

Compounds on the reference map, across all species
D-Glucose 1-phosphate; dTDP-glucose; dTDP-4-amino-4,6-dideoxy-D-glucose; Acarbose; dTDP-4-oxo-6-deoxy-D-glucose; Validamycin A; 2-epi-5-epi-Valiolone; 2-epi-5-epi-Valiolone 7-phosphate; 5-epi-Valiolone 7-phosphate; 5-epi-Valiolone; 2-Keto-5-epi-valiolone; Valienone; Valienone 7-phosphate; Salbostatin; Cetoniacytone A; Validoxylamine A; alpha-D-Sedoheptulopyranose 7-phosphate; Acarbose 7IV-phosphate; 5-epi-Valiolol 7-phosphate; 1-epi-Valienol 7-phosphate; 1,7-Diphospho-1-epi-valienol; NDP-1-epi-valienol 7-phosphate; dTDP-acarviose-7-phosphate; 1-epi-Valienol 1-phosphate; NDP-1-epi-valienol; Salbostatin 6'-phosphate; Validamine 7-phosphate; Validone 7-phosphate; Validoxylamine A 7'-phosphate; 2-Amino-5-epi-valiolone; 2-Aminovalienone; Cetoniacytone B; Validamycin B; Valienol 1-phosphate; GDP-valienol; Valienol 7-phosphate

Related pathways
  Pentose phosphate pathway; Amino sugar and nucleotide sugar metabolism
